P2_C10 (Mvgnu/glyclact): Pentose and glucuronate interconversions
Organism: an organism or community that the file does not name
5 reactions and 3 genes.
The model file names no subsystems; reactions are grouped by the subsystem or pathway that their identifiers have in BiGG, VMH, KEGG or MetaCyc, so a group may be only a fragment of its pathway.

reaction | equation | compartment | EC | gene rule | PMID
ABTpp2: D-arabinitol transport in via proton symporter | D-Arabitol [extracellular space] + H+ [extracellular space] => D-Arabitol [cytosol] + H+ [cytosol] | several | - | JGCNIGKH_02135 | -
ABTDG: D-arabitol dehydrogenase | D-Arabitol + Nicotinamide adenine dinucleotide <=> H+ + Nicotinamide adenine dinucleotide - reduced + D-Xylulose | cytosol | 1.1.1.11 | - | -
ARABR: Arabinose reductase | L-Arabinose + H+ + Nicotinamide adenine dinucleotide phosphate - reduced => L Arabinitol + Nicotinamide adenine dinucleotide phosphate | cytosol | 1.1.1.2, 1.1.1.21 | JGCNIGKH_02372 | -
Rbtt2: Ribitol transport in via proton symporter | H+ [extracellular space] + Ribitol [extracellular space] => H+ [cytosol] + Ribitol [cytosol] | several | - | JGCNIGKH_02135 | -
RBTDG: Ribitol dehydrogenase | Nicotinamide adenine dinucleotide + Ribitol <=> H+ + Nicotinamide adenine dinucleotide - reduced + D-Ribulose | cytosol | 1.1.1.56 | JGCNIGKH_01230 | -